# Cardiolipin Biosynthesis CL(8:0/20:0/i-20:0/24:0) (PW247667)

Organism: Homo sapiens
Category: Metabolic

## Reactions among these elements
1. Dihydroxyacetone phosphate + NADH => Glycerol 3-phosphate + NAD; catalyst: Glycerol-3-phosphate dehydrogenase [NAD(+)], cytoplasmic (GPD1)
2. Octanoyl-CoA + Glycerol 3-phosphate => Coenzyme A + LysoPA(8:0/0:0); catalyst: Glycerol-3-phosphate acyltransferase (GPAM)

## Proteins
Glycerol-3-phosphate dehydrogenase [NAD(+)], cytoplasmic (GPD1, P21695); 1-Acyl-sn-glycerol-3-phosphate acyltransferase epsilon (AGPAT5, Q9NUQ2); Phosphatidate cytidylyltransferase 2 (CDS2, O95674); CDP-diacylglycerol--glycerol-3-phosphate 3-phosphatidyltransferase, mitochondrial (PGS1, Q32NB8); Phosphatidylglycerophosphatase and protein-tyrosine phosphatase 1 (PTPMT1, Q8WUK0); Cardiolipin synthase (CRLS1, Q9UJA2); Glycerol-3-phosphate acyltransferase

## Genes in the diagram
GPAM

## Metabolites
Coenzyme A; Cytidine monophosphate; Cytidine triphosphate; Dihydroxyacetone phosphate; Eicosanoyl-CoA; Glycerol 3-phosphate; Hydrogen Ion; LysoPA(8:0/0:0); NAD; NADH; Octanoyl-CoA; PA(8:0/20:0); PG(16:0/16:0); Phosphate; Pyrophosphate; Water

## Summary
Cardiolipin (CL) is an important component of the inner mitochondrial membrane where it constitutes about 20% of the total lipid composition. It is essential for the optimal function of numerous enzymes that are involved in mitochondrial energy metabolism (Wikipedia). Cardiolipin biosynthesis occurs mainly in the mitochondria, but there also exists an alternative synthesis route for CDP-diacylglycerol that takes place in the endoplasmic reticulum. This second route may supplement this pathway. All membrane-localized enzymes are coloured dark green in the image. First, dihydroxyacetone phosphate (or glycerone phosphate) from glycolysis is used by the cytosolic enzyme glycerol-3-phosphate dehydrogenase [NAD(+)] to synthesize sn-glycerol 3-phosphate. Second, the mitochondrial outer membrane enzyme glycerol-3-phosphate acyltransferase esterifies an acyl-group to the sn-1 position of sn-glycerol 3-phosphate to form 1-acyl-sn-glycerol 3-phosphate (lysophosphatidic acid or LPA). Third, the enzyme 1-acyl-sn-glycerol-3-phosphate acyltransferase converts LPA into phosphatidic acid (PA or 1,2-diacyl-sn-glycerol 3-phosphate) by esterifying an acyl-group to the sn-2 position of the glycerol backbone. PA is then transferred to the inner mitochondrial membrane to continue cardiolipin synthesis. Fourth, magnesium-dependent phosphatidate cytidylyltransferase catalyzes the conversion of PA into CDP-diacylglycerol. Fifth, CDP-diacylglycerol--glycerol-3-phosphate 3-phosphatidyltransferase synthesizes phosphatidylglycerophosphate (PGP). Sixth, phosphatidylglycerophosphatase and protein-tyrosine phosphatase dephosphorylates PGP to form phosphatidylglycerol (PG). Last, cardiolipin synthase catalyzes the synthesis of cardiolipin by transferring a phosphatidyl group from a second CDP-diacylglycerol to PG. It requires a divalent metal cation cofactor.

## References
PMID 16678169, PMID 21173190, PMID 22409430, PMID 16460752